Cardiolipin Biosynthesis CL(13:0/a-13:0/a-21:0/i-22:0) (SMP0196268, PW197961)

Organism: Homo sapiens
Category: Metabolite Pathway / Metabolic

Description
Cardiolipin (CL) is an important component of the inner mitochondrial membrane where it constitutes about 20% of the total lipid composition. It is essential for the optimal function of numerous enzymes that are involved in mitochondrial energy metabolism (Wikipedia). Cardiolipin biosynthesis occurs mainly in the mitochondria, but there also exists an alternative synthesis route for CDP-diacylglycerol that takes place in the endoplasmic reticulum. This second route may supplement this pathway. All membrane-localized enzymes are coloured dark green in the image. First, dihydroxyacetone phosphate (or glycerone phosphate) from glycolysis is used by the cytosolic enzyme glycerol-3-phosphate dehydrogenase [NAD(+)] to synthesize sn-glycerol 3-phosphate. Second, the mitochondrial outer membrane enzyme glycerol-3-phosphate acyltransferase esterifies an acyl-group to the sn-1 position of sn-glycerol 3-phosphate to form 1-acyl-sn-glycerol 3-phosphate (lysophosphatidic acid or LPA). Third, the enzyme 1-acyl-sn-glycerol-3-phosphate acyltransferase converts LPA into phosphatidic acid (PA or 1,2-diacyl-sn-glycerol 3-phosphate) by esterifying an acyl-group to the sn-2 position of the glycerol backbone. PA is then transferred to the inner mitochondrial membrane to continue cardiolipin synthesis. Fourth, magnesium-dependent phosphatidate cytidylyltransferase catalyzes the conversion of PA into CDP-diacylglycerol. Fifth, CDP-diacylglycerol--glycerol-3-phosphate 3-phosphatidyltransferase synthesizes phosphatidylglycerophosphate (PGP). Sixth, phosphatidylglycerophosphatase and protein-tyrosine phosphatase dephosphorylates PGP to form phosphatidylglycerol (PG). Last, cardiolipin synthase catalyzes the synthesis of cardiolipin by transferring a phosphatidyl group from a second CDP-diacylglycerol to PG. It requires a divalent metal cation cofactor.

Proteins
Glycerol-3-phosphate dehydrogenase [NAD(+)], cytoplasmic (GPD1, P21695); 1-Acyl-sn-glycerol-3-phosphate acyltransferase epsilon (AGPAT5, Q9NUQ2); Phosphatidate cytidylyltransferase 2 (CDS2, O95674); CDP-diacylglycerol--glycerol-3-phosphate 3-phosphatidyltransferase, mitochondrial (PGS1, Q32NB8); Phosphatidylglycerophosphatase and protein-tyrosine phosphatase 1 (PTPMT1, Q8WUK0); Cardiolipin synthase (CRLS1, Q9UJA2); Glycerol-3-phosphate acyltransferase

Genes in the diagram
GPAM

Metabolites
Anteisotridecanoyl-CoA; CDP-DG(a-21:0/i-22:0); Coenzyme A; Cytidine monophosphate; Cytidine triphosphate; Dihydroxyacetone phosphate; Glycerol 3-phosphate; Hydrogen Ion; NAD; NADH; PG(16:0/16:0); Phosphate; Pyrophosphate; Tridecanoyl-CoA; Water

Reactions among these elements
1. Dihydroxyacetone phosphate + NADH => Glycerol 3-phosphate + NAD; enzyme: Glycerol-3-phosphate dehydrogenase [NAD(+)], cytoplasmic (GPD1)

References
PMID 16678169, PMID 21173190, PMID 22409430, PMID 16460752, PMID 24549054, PMID 7772607, PMID 14702039, PMID 17974005